One subsystem of Holdemania_filiformis_VPI_J1_31B_1_DSM_12042 (opencobra/cobratoolbox), a genome-scale metabolic model of Holdemania filiformis: 3 reactions and 2 genes.

reaction | equation | compartment | EC | gene rule | PMID
Dimethylallyltranstransferase | Dimethylallyl diphosphate + Isopentenyl diphosphate => Geranyl diphosphate + Diphosphate | cytosol | 2.5.1.1 | 545696.5.peg.2918 | -
Geranyltranstransferase | Geranyl diphosphate + Isopentenyl diphosphate => Farnesyl diphosphate + Diphosphate | cytosol | 2.5.1.10 | 545696.5.peg.2918 | -
Farnesyltranstransferase | Farnesyl diphosphate + Isopentenyl diphosphate => 2-trans,6-trans,10-trans-geranylgeranyl diphosphate(3-) + Diphosphate | cytosol | 2.5.1.29 | 545696.5.peg.1708 | -

Genes: 545696.5.peg.2918, 545696.5.peg.1708

Subsystem: Cholesterol metabolism